Metabolite Repair in an organism or community that the file does not name
Subsystem of SRR9222121.asm1 (Gibbons-Lab/2021_microbiome_course_data), a genome-scale metabolic model of an organism or community that the file does not name. It holds 8 reactions and 1 gene.
The model file names no subsystems; reactions are grouped by the subsystem or pathway that their identifiers have in BiGG, VMH, KEGG or MetaCyc, so a group may be only a fragment of its pathway.

- H2O + Nicotinamide adenine dinucleotide - reduced -> (R)-NADHX in the cytosol. NADH hydratase, encoded by k141_1504_2 (can also be spontaneous).
- Adenosine 5'-(3-{5-[(2S)-5-carbamoyl-2-hydroxy-3,4-dihydropyridin-1-yl]-5-deoxy-?-D-ribofuranosyl} dihydrogen diphosphate) <-> (R)-NADHX in the cytosol. NADHX epimerase, no gene assigned.
- H2O + Nicotinamide adenine dinucleotide - reduced -> Adenosine 5'-(3-{5-[(2S)-5-carbamoyl-2-hydroxy-3,4-dihydropyridin-1-yl]-5-deoxy-?-D-ribofuranosyl} dihydrogen diphosphate) in the cytosol. NADH hydratase, encoded by k141_1504_2 (can also be spontaneous).
- ADP + Adenosine 5'-(3-{5-[(2S)-5-carbamoyl-2-hydroxy-3,4-dihydropyridin-1-yl]-5-deoxy-?-D-ribofuranosyl} dihydrogen diphosphate) -> AMP + H+ + Nicotinamide adenine dinucleotide - reduced + Phosphate in the cytosol. NADHX dehydratase, no gene assigned.
- H2O + Nicotinamide adenine dinucleotide phosphate - reduced -> (R)-NADPHX in the cytosol. NADPH hydratase, encoded by k141_1504_2 (can also be spontaneous).
- (R)-NADPHX <-> (S)-NADPHX in the cytosol. NADPHX epimerase, no gene assigned.
- ADP + (S)-NADPHX -> AMP + H+ + Nicotinamide adenine dinucleotide phosphate - reduced + Phosphate in the cytosol. NADPHX dehydratase, no gene assigned.
- H2O + Nicotinamide adenine dinucleotide phosphate - reduced -> (S)-NADPHX in the cytosol. NADPH hydratase, encoded by k141_1504_2 (can also be spontaneous).